One subsystem of Bacillus subtilis 168 iYO844; starch-helper test configuration (mifne/co-cultivation-metabolic-atlas), a genome-scale metabolic model of Bacillus subtilis subsp. subtilis str. 168: 4 reactions and 7 genes.
The model file names no subsystems; reactions are grouped by the subsystem or pathway that their identifiers have in BiGG, VMH, KEGG or MetaCyc, so a group may be only a fragment of its pathway.

reaction | equation | compartment | EC | gene rule | PMID
Glutamine synthetase | ATP + L-Glutamate + Ammonium => ADP + L-Glutamine + H+ + Phosphate | cytosol | 6.3.1.2 | glnA [BSU17460] | -
Glutaminase | L-Glutamine + H2O => L-Glutamate + Ammonium | cytosol | 6.3.5.2, 4.3.3.6, 6.3.5.5, 1.4.7.1, 6.3.5.4, 3.5.1.2, 6.3.4.2, 1.4.1.13, 3.5.1.38 | glsA [BSU02430] or glsB [BSU14830] | -
Glutamate dehydrogenase  NAD | L-Glutamate + H2O + Nicotinamide adenine dinucleotide => 2-Oxoglutarate + H+ + Nicotinamide adenine dinucleotide - reduced + Ammonium | cytosol | 1.4.1.3, 1.4.1.2, 1.4.1.4 | gudB [BSU22960] or rocG [BSU37790] | -
Glutamate synthase (NADPH) | 2-Oxoglutarate + L-Glutamine + H+ + Nicotinamide adenine dinucleotide phosphate - reduced => 2 L-Glutamate + Nicotinamide adenine dinucleotide phosphate | cytosol | 1.4.1.13 | gltA [BSU18450] and gltB [BSU18440] | -

Genes: glnA, gudB, rocG, glsA, glsB, gltA, gltB

Subsystem: Glutamate metabolism